# Degradation of aromatic compounds - Vibrio cholerae O1 MJ-1236
KEGG pathway vcj01220
Organism: Vibrio cholerae O1 MJ-1236 (Prokaryotes > Bacteria > other Gammaproteobacteria > Vibrio)
Projected from a reference pathway through KEGG orthologs, so not all of it need apply to this organism.
Class: Pathway map

Microorganisms are known to be capable of degrading diverse chemical substances including man-made chemicals in the environment that are mostly aromatic compounds. This diagram illustrates combination patterns of reaction modules for biodegradation of aromatic compounds, consisting of three main types of ring dihydroxylation modules, followed by meta- or ortho-cleavage modules, together with an optional preprocessing module for converting methyl group to carboxyl group on the aromatic ring.

Reactions:
* Acetaldehyde => Acetyl-CoA. Acetaldehyde + CoA + NAD+ <=> Acetyl-CoA + NADH + H+ (R00228, EC 1.2.1.10). Catalysed by acetaldehyde dehydrogenase / alcohol dehydrogenase: VCD_002334.
* 5-Carboxymethyl-2-hydroxymuconate <=> 5-Carboxy-2-oxohept-3-enedioate (R04379, EC 5.3.3.10). Catalysed by 5-carboxymethyl-2-hydroxymuconate isomerase: VCD_001698.
* Phenol => 4-Hydroxybenzoate. 4-Hydroxybenzoate <=> Phenol + CO2 (R01238, EC 4.1.1.61). Catalysed by flavin prenyltransferase: VCD_001820.
* 1-Hydroxymethylnaphthalene => 1-Naphthaldehyde. 1-Hydroxymethylnaphthalene + NAD+ <=> 1-Naphthaldehyde + NADH + H+ (R06917, EC 1.1.1.1). Catalysed by acetaldehyde dehydrogenase / alcohol dehydrogenase: VCD_002334.
* (2-Naphthyl)methanol => 2-Naphthaldehyde. (2-Naphthyl)methanol + NAD+ <=> 2-Naphthaldehyde + NADH + H+ (R06927, EC 1.1.1.1). Catalysed by acetaldehyde dehydrogenase / alcohol dehydrogenase: VCD_002334.
